Secondary Metabolites: Threonine Biosynthesis from Aspartate (SMP0457359)

Organism: Escherichia coli IAI1
Category: Metabolite Pathway / Metabolic
Propagated by homology from SMP0000992

Summary:
The biosynthesis of threonine starts with L-aspartic acid being phosphorylated by an ATP driven Aspartate kinase resulting in an a release of an ADP and an L-aspartyl-4-phosphate. This compound interacts with a hydrogen ion through an NADPH driven aspartate semialdehyde dehydrogenase resulting in the release of a phosphate, an NADP and a L-aspartate-semialdehyde.The latter compound interacts with a hydrogen ion through a NADPH driven aspartate kinase / homoserine dehydrogenase resulting in the release of an NADP and a L-homoserine. L-homoserine is phosphorylated through an ATP driven homoserine kinase resulting in the release of an ADP, a hydrogen ion and a O-phosphohomoserine. The latter compound then interacts with a water molecule threonine synthase resulting in the release of a phosphate and an L-threonine.

References:
PMID 3003049, PMID 6312411, PMID 8265357, PMID 6143662, PMID 9278503, PMID 16738553, PMID 6298218, PMID 8346018, PMID 7003595, PMID 390305, PMID 6259626, PMID 1630901, PMID 7610040, PMID 6316258, PMID 3514578, PMID 9205837